filtered-Reactions.tbl (DriesClose/Validation-PaRMMoSaHN): inosine 5'-phosphate degradation
Organism: an organism or community that the file does not name
11 reactions and 2 genes.

1. Adenosine:phosphate alpha-D-ribosyltransferase, EC 2.4.2.1
   Phosphate + Adenosine ⇌ Adenine + Ribose 1-phosphate  (cytosol)
   Genes: NOEMGP_01400

2. Deoxyadenosine:orthophosphate ribosyltransferase, EC 2.4.2.1
   Phosphate + Deoxyadenosine ⇌ Adenine + deoxyribose-1-phosphate  (cytosol)
   Genes: NOEMGP_01400

3. Deoxyguanosine:orthophosphate ribosyltransferase, EC 2.4.2.2, 2.4.2.4
   Phosphate + Deoxyguanosine ⇌ Guanine + deoxyribose-1-phosphate  (cytosol)
   Genes: NOEMGP_01400 or NOEMGP_05580

4. guanosine:phosphate alpha-D-ribosyltransferase, EC 2.4.2.1
   Phosphate + Guanosine ⇌ Ribose 1-phosphate + Guanine  (cytosol)
   Genes: NOEMGP_01400

5. inosine:phosphate alpha-D-ribosyltransferase, EC 2.4.2.1
   Phosphate + Inosine ⇌ Ribose 1-phosphate + HYXN  (cytosol)
   Genes: NOEMGP_01400

6. Deoxyinosine:orthophosphate ribosyltransferase, EC 2.4.2.2, 2.4.2.4
   Phosphate + Deoxyinosine ⇌ HYXN + deoxyribose-1-phosphate  (cytosol)
   Genes: NOEMGP_01400 or NOEMGP_05580

7. deoxyuridine:orthophosphate 2-deoxy-D-ribosyltransferase, EC 2.4.2.2, 2.4.2.4
   Phosphate + Deoxyuridine ⇌ Uracil + deoxyribose-1-phosphate  (cytosol)
   Genes: NOEMGP_01400 or NOEMGP_05580

8. purine-nucleoside:phosphate ribosyltransferase, EC 2.4.2.1
   Phosphate + Nebularine ⇌ Ribose 1-phosphate + Purine  (cytosol)
   Genes: NOEMGP_01400

9. N-Ribosylnicotinamide:orthophosphate ribosyltransferase, EC 2.4.2.1
   Phosphate + N-Ribosylnicotinamide → H+ + Ribose 1-phosphate + Nicotinamide  (cytosol)
   Genes: NOEMGP_01400

10. Nicotinate D-ribonucleoside:orthophosphate ribosyltransferase, EC 2.4.2.1
   Phosphate + Nicotinate D-ribonucleoside → H+ + Ribose 1-phosphate + Niacin  (cytosol)
   Genes: NOEMGP_01400

11. Xanthosine:orthophosphate ribosyltransferase, EC 2.4.2.1
   Phosphate + Xanthosine → Ribose 1-phosphate + XAN  (cytosol)
   Genes: NOEMGP_01400

Genes: NOEMGP_01400, NOEMGP_05580